A KEGG organism pathway
Organism: Achromobacter aegrifaciens (Prokaryotes > Bacteria > Betaproteobacteria > Achromobacter)
The steps and any description are KEGG's general ones. This genome's genes are matched to them by orthology.

## Reaction sequence 1
Step 1: Acetyl-CoA + Oxaloacetate <=> Citrate. Citrate + CoA <=> Acetyl-CoA + H2O + Oxaloacetate (R00351, EC 2.3.3.1, 2.3.3.5). Catalysed by citrate synthase: RA224_02490, RA224_05420, gltA (RA224_24665); 2-methylcitrate synthase: prpC (RA224_24710).
Step 2: Citrate => Isocitrate. Citrate <=> cis-Aconitate + H2O (R01325, EC 4.2.1.3). Catalysed by aconitate hydratase: acnA (RA224_06065), acnA (RA224_10905), acnA (RA224_29910); aconitate hydratase 2 / 2-methylisocitrate dehydratase: acnB (RA224_10980). Then: Isocitrate <=> cis-Aconitate + H2O (R01900, EC 4.2.1.3). Catalysed by aconitate hydratase: acnA; aconitate hydratase 2 / 2-methylisocitrate dehydratase: acnB. Alternatively: Citrate <=> Isocitrate (R01324, EC 4.2.1.3). Catalysed by aconitate hydratase: acnA; aconitate hydratase 2 / 2-methylisocitrate dehydratase: acnB.
Step 3: Isocitrate => 2-Oxoglutarate. Isocitrate + NADP+ <=> Oxalosuccinate + NADPH + H+ (R01899, EC 1.1.1.42). Catalysed by isocitrate dehydrogenase: RA224_17600, icd (RA224_26910). Then: Oxalosuccinate <=> 2-Oxoglutarate + CO2 (R00268, EC 1.1.1.42). Catalysed by isocitrate dehydrogenase: RA224_17600, icd. Alternatively: Isocitrate + NADP+ <=> 2-Oxoglutarate + CO2 + NADPH + H+ (R00267, EC 1.1.1.42). Catalysed by isocitrate dehydrogenase: RA224_17600, icd.
Step 4: 2-Oxoglutarate + Enzyme N6-(lipoyl)lysine => [Dihydrolipoyllysine-residue succinyltransferase] S-succinyldihydrolipoyllysine. 2-Oxoglutarate + Thiamin diphosphate <=> 3-Carboxy-1-hydroxypropyl-ThPP + CO2 (R00621, EC 1.2.4.2). Catalysed by 2-oxoglutarate dehydrogenase E1 component: RA224_24610. Then: 3-Carboxy-1-hydroxypropyl-ThPP + Enzyme N6-(lipoyl)lysine <=> [Dihydrolipoyllysine-residue succinyltransferase] S-succinyldihydrolipoyllysine + Thiamin diphosphate (R03316, EC 1.2.4.2). Catalysed by 2-oxoglutarate dehydrogenase E1 component: RA224_24610. Alternatively: 2-Oxoglutarate + Enzyme N6-(lipoyl)lysine <=> [Dihydrolipoyllysine-residue succinyltransferase] S-succinyldihydrolipoyllysine + CO2 (R01700, EC 1.2.4.2). Catalysed by 2-oxoglutarate dehydrogenase E1 component: RA224_24610.
Step 5: [Dihydrolipoyllysine-residue succinyltransferase] S-succinyldihydrolipoyllysine => Succinyl-CoA + Enzyme N6-(dihydrolipoyl)lysine. Succinyl-CoA + Enzyme N6-(dihydrolipoyl)lysine <=> CoA + [Dihydrolipoyllysine-residue succinyltransferase] S-succinyldihydrolipoyllysine (R02570, EC 2.3.1.61). Catalysed by 2-oxoglutarate dehydrogenase E2 component (dihydrolipoamide succinyltransferase): odhB (RA224_24605).
Step 6: Enzyme N6-(dihydrolipoyl)lysine => Enzyme N6-(lipoyl)lysine. Enzyme N6-(dihydrolipoyl)lysine + NAD+ <=> Enzyme N6-(lipoyl)lysine + NADH + H+ (R07618, EC 1.8.1.4). Catalysed by dihydrolipoyl dehydrogenase: RA224_16110, lpdA (RA224_19735), lpdA (RA224_24600), lpdA (RA224_29500).
Step 7: Succinyl-CoA <=> Succinate. ATP + Succinate + CoA <=> ADP + Orthophosphate + Succinyl-CoA (R00405, EC 6.2.1.5). Catalysed by succinyl-CoA synthetase alpha subunit: sucD (RA224_23460); succinyl-CoA synthetase beta subunit: sucC (RA224_23465). Alternatively: Succinyl-CoA + Acetate <=> Acetyl-CoA + Succinate (R10343, EC 2.8.3.18). Catalysed by succinyl-CoA:acetate CoA-transferase: RA224_08140.
Step 8: Succinate <=> Fumarate. Quinone + Succinate <=> Hydroquinone + Fumarate (R02164, EC 1.3.5.1). Catalysed by succinate dehydrogenase flavoprotein subunit: sdhA (RA224_24680); succinate dehydrogenase iron-sulfur subunit: RA224_24675; succinate dehydrogenase cytochrome b subunit: sdhC (RA224_24690); succinate dehydrogenase membrane anchor subunit: sdhD (RA224_24685); succinate dehydrogenase flavoprotein subunit: RA224_27100; succinate dehydrogenase iron-sulfur subunit: RA224_27115; succinate dehydrogenase subunit C: RA224_27110; succinate dehydrogenase subunit D: RA224_27105.
Step 9: Fumarate <=> (S)-Malate. (S)-Malate <=> Fumarate + H2O (R01082, EC 4.2.1.2). Catalysed by fumarate hydratase, class I: RA224_19700, RA224_27920; fumarate hydratase, class II: fumC (RA224_27775).
Step 10: (S)-Malate <=> Oxaloacetate. (S)-Malate + NAD+ <=> Oxaloacetate + NADH + H+ (R00342, EC 1.1.1.37). Catalysed by malate dehydrogenase: RA224_24700.

## Reaction sequence 2
Step 1: Oxaloacetate + Propanoyl-CoA <=> 2-Methylcitrate. 2-Methylcitrate + CoA <=> Propanoyl-CoA + Oxaloacetate + H2O (R00931, EC 2.3.3.5). Catalysed by 2-methylcitrate synthase: prpC.
Step 2: 2-Methylcitrate => 2-Methyl-trans-aconitate. 2-Methylcitrate <=> 2-Methyl-trans-aconitate + H2O (R11263, EC 4.2.1.117). Catalysed by 2-methylcitrate dehydratase (2-methyl-trans-aconitate forming): acnD (RA224_04010).
Step 3: 2-Methyl-trans-aconitate <=> (Z)-But-2-ene-1,2,3-tricarboxylate (R11264, EC 5.3.3.-). Catalysed by 2-methylaconitate isomerase: prpF (RA224_04005).
  Alternative to steps 2-3: 2-Methylcitrate => (Z)-But-2-ene-1,2,3-tricarboxylate. 2-Methylcitrate <=> (Z)-But-2-ene-1,2,3-tricarboxylate + H2O (R04424, EC 4.2.1.79). Catalysed by 2-methylcitrate dehydratase: RA224_24715.
Step 4: (Z)-But-2-ene-1,2,3-tricarboxylate <=> (2S,3R)-3-Hydroxybutane-1,2,3-tricarboxylate. (2S,3R)-3-Hydroxybutane-1,2,3-tricarboxylate <=> (Z)-But-2-ene-1,2,3-tricarboxylate + H2O (R04425, EC 4.2.1.99). Catalysed by aconitate hydratase 2 / 2-methylisocitrate dehydratase: acnB; aconitate hydratase A / 2-methylisocitrate dehydratase: acnA.
Step 5: (2S,3R)-3-Hydroxybutane-1,2,3-tricarboxylate <=> Succinate. (2S,3R)-3-Hydroxybutane-1,2,3-tricarboxylate <=> Pyruvate + Succinate (R00409, EC 4.1.3.30). Catalysed by isocitrate/methylisocitrate lyase: aceA (RA224_11220); methylisocitrate lyase: prpB (RA224_04025), prpB (RA224_24705).
Step 6: Succinate <=> Fumarate. Reaction R02164 (sdhA, RA224_24675, sdhC, sdhD, RA224_27100, RA224_27115, RA224_27110, RA224_27105), as in step 8 of reaction sequence 1.
Step 7: Fumarate <=> (S)-Malate. Reaction R01082 (RA224_19700, RA224_27920, fumC), as in step 9 of reaction sequence 1.
Step 8: (S)-Malate <=> Oxaloacetate. Reaction R00342 (RA224_24700), as in step 10 of reaction sequence 1.

## Reaction sequence 3
Step 1: Glycerone phosphate <=> D-Glyceraldehyde 3-phosphate. D-Glyceraldehyde 3-phosphate <=> Glycerone phosphate (R01015, EC 5.3.1.1). Catalysed by triosephosphate isomerase (TIM): tpiA (RA224_26480).
Step 2: D-Glyceraldehyde 3-phosphate <=> 3-Phospho-D-glyceroyl phosphate. D-Glyceraldehyde 3-phosphate + Orthophosphate + NAD+ <=> 3-Phospho-D-glyceroyl phosphate + NADH + H+ (R01061, EC 1.2.1.12). Catalysed by glyceraldehyde 3-phosphate dehydrogenase (phosphorylating): gap (RA224_07050).
Step 3: 3-Phospho-D-glyceroyl phosphate <=> 3-Phospho-D-glycerate. ATP + 3-Phospho-D-glycerate <=> ADP + 3-Phospho-D-glyceroyl phosphate (R01512, EC 2.7.2.3). Catalysed by phosphoglycerate kinase: RA224_07055.
Step 4: 3-Phospho-D-glycerate <=> 2-Phospho-D-glycerate. 2-Phospho-D-glycerate <=> 3-Phospho-D-glycerate (R01518, EC 5.4.2.11). Catalysed by 2,3-bisphosphoglycerate-dependent phosphoglycerate mutase: gpmA (RA224_30235); 2,3-bisphosphoglycerate-dependent phosphoglycerate mutase: RA224_07620.
Step 5: 2-Phospho-D-glycerate <=> Phosphoenolpyruvate. 2-Phospho-D-glycerate <=> Phosphoenolpyruvate + H2O (R00658, EC 4.2.1.11). Catalysed by enolase 1/2/3: eno (RA224_24775).
Step 6: Phosphoenolpyruvate => Pyruvate. ATP + Pyruvate <=> ADP + Phosphoenolpyruvate (R00200, EC 2.7.1.40). Catalysed by pyruvate kinase: pyk (RA224_27980).

## Reaction sequence 4
Step 1: D-Fructose 6-phosphate + D-Glyceraldehyde 3-phosphate <=> D-Erythrose 4-phosphate + D-Xylulose 5-phosphate (R01067, EC 2.2.1.1). Catalysed by transketolase: tkt (RA224_07045), RA224_08040, RA224_08045.
Step 2: D-Erythrose 4-phosphate + D-Fructose 6-phosphate <=> Sedoheptulose 7-phosphate + D-Glyceraldehyde 3-phosphate. Sedoheptulose 7-phosphate + D-Glyceraldehyde 3-phosphate <=> D-Erythrose 4-phosphate + D-Fructose 6-phosphate (R08575, EC 2.2.1.2). Catalysed by transaldolase: tal (RA224_07600).
Step 3: Sedoheptulose 7-phosphate + D-Glyceraldehyde 3-phosphate <=> D-Ribose 5-phosphate + D-Xylulose 5-phosphate (R01641, EC 2.2.1.1). Catalysed by transketolase: tkt, RA224_08040, RA224_08045.
Step 4: D-Xylulose 5-phosphate <=> D-Ribulose 5-phosphate. D-Ribulose 5-phosphate <=> D-Xylulose 5-phosphate (R01529, EC 5.1.3.1). Catalysed by ribulose-phosphate 3-epimerase: rpe (RA224_01710).
Step 5: D-Ribulose 5-phosphate <=> D-Ribose 5-phosphate. D-Ribose 5-phosphate <=> D-Ribulose 5-phosphate (R01056, EC 5.3.1.6). Catalysed by ribose 5-phosphate isomerase A: rpiA (RA224_22800); ribose 5-phosphate isomerase B: rpiB (RA224_26105).

## Reaction sequence 5
Step 1: Acetyl-CoA + Oxaloacetate <=> Citrate. Reaction R00351 (RA224_02490, RA224_05420, gltA, prpC), as in step 1 of reaction sequence 1.
Step 2: Citrate => cis-Aconitate. Reaction R01325 (acnA, acnB), as in step 2 of reaction sequence 1.
Step 3: cis-Aconitate => Isocitrate. Reaction R01900 (acnA, acnB), as in step 2 of reaction sequence 1.
Step 4: Isocitrate => Glyoxylate. Isocitrate <=> Succinate + Glyoxylate (R00479, EC 4.1.3.1). Catalysed by isocitrate/methylisocitrate lyase: aceA.
Step 5: Acetyl-CoA + Glyoxylate <=> (S)-Malate. (S)-Malate + CoA <=> Acetyl-CoA + H2O + Glyoxylate (R00472, EC 2.3.3.9). Catalysed by malate synthase: RA224_31435.
Step 6: (S)-Malate <=> Oxaloacetate. Reaction R00342 (RA224_24700), as in step 10 of reaction sequence 1.

## Reaction sequence 6
Step 1: Glycine + Lipoylprotein <=> [Protein]-S8-aminomethyldihydrolipoyllysine + CO2 (R03425, EC 1.4.4.2). Catalysed by glycine cleavage system P protein (glycine dehydrogenase): gcvP (RA224_04550).
Step 2: [Protein]-S8-aminomethyldihydrolipoyllysine + Tetrahydrofolate <=> Dihydrolipoylprotein + 5,10-Methylenetetrahydrofolate + Ammonia (R04125, EC 2.1.2.10). Catalysed by glycine cleavage system T protein (aminomethyltransferase): gcvT (RA224_04540).
Step 3: Dihydrolipoylprotein => Lipoylprotein. Dihydrolipoylprotein + NAD+ <=> Lipoylprotein + NADH + H+ (R03815, EC 1.8.1.4). Catalysed by dihydrolipoyl dehydrogenase: RA224_16110, lpdA.
Step 4: From the substrate of step 2: Glycine + Tetrahydrofolate => Ammonia + 5,10-Methylenetetrahydrofolate. Glycine + Tetrahydrofolate + NAD+ <=> 5,10-Methylenetetrahydrofolate + Ammonia + CO2 + NADH + H+ (R01221, EC 1.4.1.27). Catalysed by glycine cleavage system P protein (glycine dehydrogenase): gcvP; dihydrolipoyl dehydrogenase: RA224_16110, lpdA; glycine cleavage system T protein (aminomethyltransferase): gcvT; glycine cleavage system H protein: gcvH (RA224_04545).

## Reaction sequence 7
Step 1: 3-Phospho-D-glycerate => 3-Phosphonooxypyruvate. 3-Phospho-D-glycerate + NAD+ <=> 3-Phosphonooxypyruvate + NADH + H+ (R01513, EC 1.1.1.95). Catalysed by D-3-phosphoglycerate dehydrogenase / 2-oxoglutarate reductase: serA (RA224_02395), RA224_12110, RA224_27210.
Step 2: 3-Phosphonooxypyruvate => O-Phospho-L-serine. O-Phospho-L-serine + 2-Oxoglutarate <=> 3-Phosphonooxypyruvate + L-Glutamate (R04173, EC 2.6.1.52). Catalysed by phosphoserine aminotransferase: serC (RA224_03820), serC (RA224_24250).
Step 3: O-Phospho-L-serine => L-Serine. O-Phospho-L-serine + H2O <=> L-Serine + Orthophosphate (R00582, EC 3.1.3.3). Catalysed by phosphoserine phosphatase: serB (RA224_16165), serB (RA224_25560).

## Reaction sequence 8
Step 1: Acetyl-CoA <=> Acetyl phosphate. Acetyl-CoA + Orthophosphate <=> CoA + Acetyl phosphate (R00230, EC 2.3.1.8). Catalysed by phosphate acetyltransferase: RA224_07075, RA224_18445.
Step 2: Acetyl phosphate <=> Acetate. ATP + Acetate <=> ADP + Acetyl phosphate (R00315, EC 2.7.2.1). Catalysed by acetate kinase: RA224_07070.

## Reaction sequence 9 (genes listed for only part of it)
Step 1: CO2 + D-Ribulose 1,5-bisphosphate => 3-Phospho-D-glycerate. Reaction R00024. No gene is listed for this step.
Step 2: 3-Phospho-D-glycerate <=> 3-Phospho-D-glyceroyl phosphate. Reaction R01512 (RA224_07055), as in step 3 of reaction sequence 3.
Step 3: 3-Phospho-D-glyceroyl phosphate <=> D-Glyceraldehyde 3-phosphate. Reaction R01061 (gap), as in step 2 of reaction sequence 3.
Step 4: D-Glyceraldehyde 3-phosphate <=> Glycerone phosphate. Reaction R01015 (tpiA), as in step 1 of reaction sequence 3.
Step 5: D-Glyceraldehyde 3-phosphate + Glycerone phosphate <=> D-Fructose 1,6-bisphosphate. D-Fructose 1,6-bisphosphate <=> Glycerone phosphate + D-Glyceraldehyde 3-phosphate (R01068, EC 4.1.2.13). Catalysed by fructose-bisphosphate aldolase, class II: fba (RA224_07305).
Step 6: D-Fructose 1,6-bisphosphate => D-Fructose 6-phosphate. D-Fructose 1,6-bisphosphate + H2O <=> D-Fructose 6-phosphate + Orthophosphate (R00762, EC 3.1.3.11). Catalysed by fructose-1,6-bisphosphatase I: RA224_23315.
Step 7: D-Fructose 6-phosphate + D-Glyceraldehyde 3-phosphate <=> D-Erythrose 4-phosphate + D-Xylulose 5-phosphate. Reaction R01067 (tkt, RA224_08040, RA224_08045), as in step 1 of reaction sequence 4.
Step 8: D-Erythrose 4-phosphate + Glycerone phosphate => Sedoheptulose 1,7-bisphosphate. Sedoheptulose 1,7-bisphosphate <=> Glycerone phosphate + D-Erythrose 4-phosphate (R01829, EC 4.1.2.13). Catalysed by fructose-bisphosphate aldolase, class II: fba.
Step 9: From the product of step 7: D-Erythrose 4-phosphate + D-Fructose 6-phosphate <=> Sedoheptulose 7-phosphate + D-Glyceraldehyde 3-phosphate. Reaction R08575 (tal), as in step 2 of reaction sequence 4.
Step 10: From the product of step 8: Sedoheptulose 1,7-bisphosphate => Sedoheptulose 7-phosphate. Reaction R01845. No gene is listed for this step.
Step 11: Sedoheptulose 7-phosphate + D-Glyceraldehyde 3-phosphate <=> D-Ribose 5-phosphate + D-Xylulose 5-phosphate. Reaction R01641 (tkt, RA224_08040, RA224_08045), as in step 3 of reaction sequence 4.
Step 12: D-Ribose 5-phosphate <=> D-Ribulose 5-phosphate. Reaction R01056 (rpiA, rpiB), as in step 5 of reaction sequence 4.
Step 13: From the product of step 11: D-Xylulose 5-phosphate <=> D-Ribulose 5-phosphate. Reaction R01529 (rpe), as in step 4 of reaction sequence 4.
Step 14: D-Ribulose 5-phosphate => D-Ribulose 1,5-bisphosphate. Reaction R01523. No gene is listed for this step.

## Reaction sequence 10 (genes listed for only part of it)
Step 1: beta-D-Glucose 6-phosphate => D-Glucono-1,5-lactone 6-phosphate. Reaction R02736 or R10907. No gene is listed for this step.
Step 2: D-Glucono-1,5-lactone 6-phosphate => 6-Phospho-D-gluconate. D-Glucono-1,5-lactone 6-phosphate + H2O <=> 6-Phospho-D-gluconate (R02035, EC 3.1.1.31). Catalysed by 6-phosphogluconolactonase: RA224_23770.
Step 3: 6-Phospho-D-gluconate => D-Ribulose 5-phosphate. Reaction R01528 or R10221. No gene is listed for this step.
Step 4: D-Ribulose 5-phosphate <=> D-Xylulose 5-phosphate. Reaction R01529 (rpe), as in step 4 of reaction sequence 4.
Step 5: From the product of step 3: D-Ribulose 5-phosphate <=> D-Ribose 5-phosphate. Reaction R01056 (rpiA, rpiB), as in step 5 of reaction sequence 4.
Step 6: D-Ribose 5-phosphate + D-Xylulose 5-phosphate <=> Sedoheptulose 7-phosphate + D-Glyceraldehyde 3-phosphate. Reaction R01641 (tkt, RA224_08040, RA224_08045), as in step 3 of reaction sequence 4.
Step 7: Sedoheptulose 7-phosphate + D-Glyceraldehyde 3-phosphate <=> D-Erythrose 4-phosphate + D-Fructose 6-phosphate. Reaction R08575 (tal), as in step 2 of reaction sequence 4.
Step 8: D-Erythrose 4-phosphate + D-Xylulose 5-phosphate <=> D-Fructose 6-phosphate + D-Glyceraldehyde 3-phosphate. Reaction R01067 (tkt, RA224_08040, RA224_08045), as in step 1 of reaction sequence 4.
Step 9: D-Fructose 6-phosphate <=> alpha-D-Glucose 6-phosphate. alpha-D-Glucose 6-phosphate <=> D-Fructose 6-phosphate (R13199, EC 5.3.1.9). Catalysed by glucose-6-phosphate isomerase: pgi (RA224_04680), RA224_08960, pgi (RA224_10705).
Step 10: alpha-D-Glucose 6-phosphate <=> beta-D-Glucose 6-phosphate (R02739, EC 5.3.1.9). Catalysed by glucose-6-phosphate isomerase: pgi, RA224_08960.

## Reaction sequence 11 (genes listed for only part of it)
Step 1: D-Ribulose 1,5-bisphosphate => 2-Phosphoglycolate + 3-Phospho-D-glycerate. Reaction R03140. No gene is listed for this step.
Step 2: 2-Phosphoglycolate => Glycolate. Reaction R01334. No gene is listed for this step.
Step 3: Glycolate + Oxygen => Glyoxylate + Hydrogen peroxide. Reaction R00475. No gene is listed for this step.
Step 4: Hydrogen peroxide => Oxygen. 2 Hydrogen peroxide <=> Oxygen + 2 H2O (R00009, EC 1.11.1.6). Catalysed by catalase: RA224_12355, RA224_18245, RA224_27045, RA224_32280.
Step 5: From the product of step 3: Glyoxylate + L-Glutamate => 2-Oxoglutarate + Glycine. Glycine + 2-Oxoglutarate <=> Glyoxylate + L-Glutamate (R00372, EC 2.6.1.44). Catalysed by alanine-glyoxylate transaminase / serine-glyoxylate transaminase / serine-pyruvate transaminase: RA224_15350.
  Alternative to step 5: Glyoxylate => Glycine. L-Alanine + Glyoxylate <=> Pyruvate + Glycine (R00369, EC 2.6.1.44). Catalysed by alanine-glyoxylate transaminase / serine-glyoxylate transaminase / serine-pyruvate transaminase: RA224_15350.
Step 6: Glycine => L-Serine. 5,10-Methylenetetrahydrofolate + Glycine + H2O <=> Tetrahydrofolate + L-Serine (R00945, EC 2.1.2.1). Catalysed by glycine hydroxymethyltransferase: RA224_03830, glyA (RA224_29045).
Step 7: L-Serine + Glyoxylate <=> Hydroxypyruvate + Glycine (R00588, EC 2.6.1.45). Catalysed by alanine-glyoxylate transaminase / serine-glyoxylate transaminase / serine-pyruvate transaminase: RA224_15350.
Step 8: Hydroxypyruvate => D-Glycerate. Reaction R01388 or R01392. No gene is listed for this step.
Step 9: D-Glycerate => 3-Phospho-D-glycerate. Reaction R01514. No gene is listed for this step.
Step 10: From the product of step 7: Glycine => Ammonia. Reaction R01221 (gcvP, RA224_16110, lpdA, gcvT, gcvH), as in step 4 of reaction sequence 6.

## Reaction sequence 12 (genes listed for only part of it)
Step 1: D-Gluconic acid => 2-Dehydro-3-deoxy-D-gluconate. Reaction R01538. No gene is listed for this step.
Step 2: 2-Dehydro-3-deoxy-D-gluconate => 2-Dehydro-3-deoxy-6-phospho-D-gluconate. ATP + 2-Dehydro-3-deoxy-D-gluconate <=> ADP + 2-Dehydro-3-deoxy-6-phospho-D-gluconate (R01541, EC 2.7.1.45). Catalysed by 2-dehydro-3-deoxygluconokinase: RA224_27630.
Step 3: 2-Dehydro-3-deoxy-6-phospho-D-gluconate <=> D-Glyceraldehyde 3-phosphate + Pyruvate (R05605, EC 4.1.2.14). Catalysed by 2-dehydro-3-deoxyphosphogluconate aldolase / (4S)-4-hydroxy-2-oxoglutarate aldolase: RA224_27635.
Step 4: D-Glyceraldehyde 3-phosphate <=> 3-Phospho-D-glyceroyl phosphate. Reaction R01061 (gap), as in step 2 of reaction sequence 3.
Step 5: 3-Phospho-D-glyceroyl phosphate <=> 3-Phospho-D-glycerate. Reaction R01512 (RA224_07055), as in step 3 of reaction sequence 3.

## Reaction sequence 13 (genes listed for only part of it)
Step 1: Phosphoenolpyruvate => Oxaloacetate. Orthophosphate + Oxaloacetate <=> H2O + Phosphoenolpyruvate + CO2 (R00345, EC 4.1.1.31). Catalysed by phosphoenolpyruvate carboxylase: ppc (RA224_29575).
Step 2: Oxaloacetate <=> (S)-Malate. Reaction R00343. No gene is listed for this step.
Step 3: (S)-Malate <=> Pyruvate + CO2. (S)-Malate + NADP+ <=> Pyruvate + CO2 + NADPH + H+ (R00216, EC 1.1.1.40). Catalysed by malate dehydrogenase (oxaloacetate-decarboxylating)(NADP+): RA224_06210, RA224_07025, RA224_24650.
Step 4: Pyruvate => Phosphoenolpyruvate. Reaction R00206. No gene is listed for this step.

## Further reactions
  Acetyl-CoA => Malonyl-CoA. ATP + Acetyl-CoA + HCO3- <=> ADP + Orthophosphate + Malonyl-CoA (R00742, EC 6.4.1.2). Catalysed by acetyl-CoA carboxylase, biotin carboxylase subunit: RA224_07820, RA224_22130, RA224_25365, accC (RA224_29275); acetyl-CoA carboxylase carboxyl transferase subunit alpha: RA224_10370; acetyl-CoA carboxylase carboxyl transferase subunit beta: accD (RA224_25185); acetyl-CoA carboxylase biotin carboxyl carrier protein: RA224_07825, accB (RA224_29280).
  3-Hydroxypropionyl-CoA => Propenoyl-CoA. 3-Hydroxypropionyl-CoA <=> Propenoyl-CoA + H2O (R03045, EC 4.2.1.17). Catalysed by 3-hydroxyacyl-CoA dehydrogenase / enoyl-CoA hydratase / 3-hydroxybutyryl-CoA epimerase: RA224_10590.
  (R)-Methylmalonyl-CoA <=> Succinyl-CoA (R00833, EC 5.4.99.2). Catalysed by methylmalonyl-CoA mutase, N-terminal domain: RA224_30330; methylmalonyl-CoA mutase, C-terminal domain: RA224_30335.
  Crotonoyl-CoA <=> (S)-3-Hydroxybutanoyl-CoA. (S)-3-Hydroxybutanoyl-CoA <=> Crotonoyl-CoA + H2O (R03026, EC 4.2.1.150, 4.2.1.17). Catalysed by short-chain-enoyl-CoA hydratase: RA224_03650; 3-hydroxyacyl-CoA dehydrogenase / enoyl-CoA hydratase / 3-hydroxybutyryl-CoA epimerase: RA224_10590.
  (S)-3-Hydroxybutanoyl-CoA <=> Acetoacetyl-CoA. (S)-3-Hydroxybutanoyl-CoA + NAD+ <=> Acetoacetyl-CoA + NADH + H+ (R01975, EC 1.1.1.35). Catalysed by 3-hydroxyacyl-CoA dehydrogenase / enoyl-CoA hydratase / 3-hydroxybutyryl-CoA epimerase: RA224_10590; 3-hydroxyacyl-CoA dehydrogenase: RA224_01660, RA224_10580, RA224_15025, RA224_25355.
  Acetoacetyl-CoA <=> Acetyl-CoA. 2 Acetyl-CoA <=> CoA + Acetoacetyl-CoA (R00238, EC 2.3.1.16, 2.3.1.9). Catalysed by acetyl-CoA C-acetyltransferase: RA224_00455, RA224_10595, RA224_11005, RA224_14600, RA224_15020, bktB (RA224_20815).
  Pyruvate => Phosphoenolpyruvate. ATP + Pyruvate + H2O <=> AMP + Phosphoenolpyruvate + Orthophosphate (R00199, EC 2.7.9.2). Catalysed by pyruvate, water dikinase: ppsA (RA224_18770).
  Acetoacetyl-CoA <=> (R)-3-Hydroxybutanoyl-CoA. (R)-3-Hydroxybutanoyl-CoA + NADP+ <=> Acetoacetyl-CoA + NADPH + H+ (R01977, EC 1.1.1.36). Catalysed by acetoacetyl-CoA reductase: phbB (RA224_04395), phbB (RA224_24505), RA224_25975.
  Acetate => Acetyl-CoA. ATP + Acetate + CoA <=> AMP + Diphosphate + Acetyl-CoA (R00235, EC 6.2.1.1). Catalysed by acetyl-CoA synthetase: RA224_20760, RA224_24750, acs (RA224_24925).
  10-Formyltetrahydrofolate => 5,10-Methenyltetrahydrofolate. 5,10-Methenyltetrahydrofolate + H2O <=> 10-Formyltetrahydrofolate + H+ (R01655, EC 3.5.4.9). Catalysed by methylenetetrahydrofolate dehydrogenase (NADP+) / methenyltetrahydrofolate cyclohydrolase: folD (RA224_19275).
  5,10-Methenyltetrahydrofolate => 5,10-Methylenetetrahydrofolate. 5,10-Methylenetetrahydrofolate + NADP+ <=> 5,10-Methenyltetrahydrofolate + NADPH (R01220, EC 1.5.1.5). Catalysed by methylenetetrahydrofolate dehydrogenase (NADP+) / methenyltetrahydrofolate cyclohydrolase: folD.
  5,10-Methylenetetrahydrofolate => 5-Methyltetrahydrofolate. 5-Methyltetrahydrofolate + NAD+ <=> 5,10-Methylenetetrahydrofolate + NADH + H+ (R07168, EC 1.5.1.54). Catalysed by methylenetetrahydrofolate reductase (NADH): metF (RA224_30975).
  Propanoyl-CoA => Propenoyl-CoA. Electron-transferring flavoprotein + Propanoyl-CoA <=> Reduced electron-transferring flavoprotein + Propenoyl-CoA (R04432, EC 1.3.8.1). Catalysed by butyryl-CoA dehydrogenase: RA224_15800.
  3-Oxopropanoate => Acetyl-CoA. 3-Oxopropanoate + CoA + NAD+ <=> Acetyl-CoA + CO2 + NADH + H+ (R00705, EC 1.2.1.18, 1.2.1.27). Catalysed by malonate-semialdehyde dehydrogenase (acetylating) / methylmalonate-semialdehyde dehydrogenase: RA224_04595, RA224_24960, RA224_27065.
  3-Oxopropanoate => Acetyl-CoA. 3-Oxopropanoate + CoA + NADP+ <=> Acetyl-CoA + CO2 + NADPH + H+ (R00706, EC 1.2.1.18). Catalysed by malonate-semialdehyde dehydrogenase (acetylating) / methylmalonate-semialdehyde dehydrogenase: RA224_04595, RA224_24960, RA224_27065.
  L-Serine => O-Acetyl-L-serine. L-Serine + Acetyl-CoA <=> O-Acetyl-L-serine + CoA (R00586, EC 2.3.1.30). Catalysed by serine O-acetyltransferase: epsC (RA224_10715).
  D-Ribose 5-phosphate <=> 5-Phospho-alpha-D-ribose 1-diphosphate. ATP + D-Ribose 5-phosphate <=> AMP + 5-Phospho-alpha-D-ribose 1-diphosphate (R01049, EC 2.7.6.1). Catalysed by ribose-phosphate pyrophosphokinase: RA224_04785, RA224_05535.
  2-Oxoglutarate <=> L-Glutamate. L-Glutamate + NADP+ + H2O <=> 2-Oxoglutarate + Ammonia + NADPH + H+ (R00248, EC 1.4.1.3). Catalysed by glutamate dehydrogenase (NAD(P)+): RA224_18570.
  Pyruvate => Acetyl-CoA. Pyruvate + CoA + NAD+ <=> Acetyl-CoA + CO2 + NADH + H+ (R00209, EC 1.2.1.104). Catalysed by pyruvate dehydrogenase E1 component: aceE (RA224_19260), aceE (RA224_20865), mdeB (RA224_24645); dihydrolipoyl dehydrogenase: RA224_16110, lpdA; pyruvate dehydrogenase E2 component (dihydrolipoyllysine-residue acetyltransferase): aceF (RA224_19255), RA224_29495.
  Succinate semialdehyde <=> 4-Hydroxybutanoic acid. 4-Hydroxybutanoic acid + NAD+ <=> Succinate semialdehyde + NADH + H+ (R01644, EC 1.1.1.61). Catalysed by 4-hydroxybutyrate dehydrogenase / sulfolactaldehyde 3-reductase: RA224_25925, RA224_26385.
  Crotonoyl-CoA => Butanoyl-CoA. Butanoyl-CoA + NAD+ <=> Crotonoyl-CoA + NADH + H+ (R01171, EC 1.3.1.44). Catalysed by enoyl-[acyl-carrier protein] reductase / trans-2-enoyl-CoA reductase (NAD+): RA224_16170.
  Butanoyl-CoA => Crotonoyl-CoA. Butanoyl-CoA + FAD <=> FADH2 + Crotonoyl-CoA (R01175, EC 1.3.8.1). Catalysed by butyryl-CoA dehydrogenase: RA224_15800.
  (S)-3-Hydroxybutanoyl-CoA <=> Acetoacetyl-CoA. (S)-3-Hydroxybutanoyl-CoA + NADP+ <=> Acetoacetyl-CoA + NADPH + H+ (R01976, EC 1.1.1.157). Catalysed by 3-hydroxybutyryl-CoA dehydrogenase: RA224_02015, RA224_03635, RA224_11570, RA224_20520, RA224_21320, RA224_29595.
  2-Oxoglutarate => Succinyl-CoA. 2-Oxoglutarate + CoA + NAD+ <=> Succinyl-CoA + CO2 + NADH + H+ (R08549, EC 1.2.1.105). Catalysed by 2-oxoglutarate dehydrogenase E1 component: RA224_24610; dihydrolipoyl dehydrogenase: RA224_16110, lpdA; 2-oxoglutarate dehydrogenase E2 component (dihydrolipoamide succinyltransferase): odhB.
  alpha-D-Glucose 6-phosphate <=> beta-D-Fructose 6-phosphate (R02740, EC 5.3.1.9). Catalysed by glucose-6-phosphate isomerase: pgi, RA224_08960.
  L-Serine => Ammonia + Pyruvate. L-Serine <=> Pyruvate + Ammonia (R00220, EC 4.3.1.17, 4.3.1.19). Catalysed by L-serine dehydratase: RA224_23775; threonine dehydratase: ilvA (RA224_17595), RA224_26615, ilvA (RA224_30490); L-serine/L-threonine ammonia-lyase: RA224_28925.
  Formate => CO2. Formate + NAD+ <=> H+ + CO2 + NADH (R00519, EC 1.17.1.9). Catalysed by formate dehydrogenase major subunit: fdnG (RA224_01555), fdhF (RA224_06710); formate dehydrogenase iron-sulfur subunit: fdxH (RA224_01560), RA224_06715; formate dehydrogenase subunit delta: RA224_06700; formate dehydrogenase subunit gamma: RA224_01565, RA224_06720.
  Formaldehyde => Formate. S-Formylglutathione + H2O <=> Formate + Glutathione (R00527, EC 3.1.2.12). Catalysed by S-formylglutathione hydrolase: fghA (RA224_00950).
  Formaldehyde => Formate. S-(Hydroxymethyl)glutathione + NAD+ <=> S-Formylglutathione + NADH + H+ (R06983, EC 1.1.1.284). Catalysed by S-(hydroxymethyl)glutathione dehydrogenase / alcohol dehydrogenase: RA224_01345.
  Formamide => Formate + Ammonia. Formamide + H2O <=> Formate + Ammonia (R00524, EC 3.5.1.49). Catalysed by formamidase: RA224_11895.
  Links beta-D-Glucose and D-Glucono-1,5-lactone. beta-D-Glucose + NAD+ <=> D-Glucono-1,5-lactone + NADH + H+ (R01520, EC 1.1.1.47). Catalysed by glucose 1-dehydrogenase: RA224_15790, RA224_20150.
  D-Glucono-1,5-lactone => D-Gluconic acid. D-Glucono-1,5-lactone + H2O <=> D-Gluconic acid (R01519, EC 3.1.1.17). Catalysed by gluconolactonase: RA224_08510, RA224_21325.
  Links beta-D-Glucose and D-Glucono-1,5-lactone. beta-D-Glucose + NADP+ <=> D-Glucono-1,5-lactone + NADPH + H+ (R01521, EC 1.1.1.47). Catalysed by glucose 1-dehydrogenase: RA224_15790, RA224_20150.

This pathway is Carbon metabolism - Achromobacter aegrifaciens.
KEGG pathway aaeg01200
Class: Pathway map

## Modules complete in this genome
  Serine biosynthesis, glycerate-3P => serine (M00020)
  Citrate cycle, first carbon oxidation, oxaloacetate => 2-oxoglutarate (M00010)
  Citrate cycle, second carbon oxidation, 2-oxoglutarate => oxaloacetate (M00011)
  Glyoxylate cycle (M00012)
  Glycolysis, core module involving three-carbon compounds (M00002)
  PRPP biosynthesis, ribose-5P => PRPP (M00005)
  Pentose phosphate pathway, non-oxidative phase, fructose-6P => ribose-5P (M00007)
  Citrate cycle (TCA cycle, Krebs cycle) (M00009)
  Glycine cleavage system (M00621)
  Phosphate acetyltransferase-acetate kinase pathway, acetyl-CoA => acetate (M00579)
  CAM (Crassulacean acid metabolism), dark (M00168)
  Pyruvate oxidation, pyruvate => acetyl-CoA (M00307)
  Methylcitrate cycle (M00982)
